One subsystem of E. coli iJR904 (bioasp/meneco-pp), a genome-scale metabolic model of an organism or community that the file does not name: 9 reactions.
The model file names no subsystems; reactions are grouped by the subsystem or pathway that their identifiers have in BiGG, VMH, KEGG or MetaCyc, so a group may be only a fragment of its pathway.

1. ADNt2rpp
   Adenosine [periplasm] + H+ [periplasm] <-> H+ [cytosol] + Adenosine [cytosol]

2. D-LACtex
   lac-D [extraorganism] <-> lac-D [periplasm]

3. D-LACt2pp
   H+ [periplasm] + lac-D [periplasm] <-> H+ [cytosol] + lac-D [cytosol]

4. DsbA protein reoxidation reaction (aerobic)
   Ubiquinone-8 [cytosol] + Periplasmic protein disulfide isomerase I (reduced) [periplasm] -> Periplasmic protein disulfide isomerase I (oxidized) [periplasm] + Ubiquinol-8 [cytosol]

5. DsbA protein reoxidation reaction (anaerobic)
   Menaquinone 8 [cytosol] + Periplasmic protein disulfide isomerase I (reduced) [periplasm] -> Periplasmic protein disulfide isomerase I (oxidized) [periplasm] + Menaquinol 8 [cytosol]

6. GLCtexi
   glc-D [extraorganism] -> glc-D [periplasm]

7. INSt2rpp
   H+ [periplasm] + Inosine [periplasm] <-> H+ [cytosol] + Inosine [cytosol]

8. L-LACtex
   lac-L [extraorganism] <-> lac-L [periplasm]

9. L-LACt2rpp
   H+ [periplasm] + lac-L [periplasm] <-> H+ [cytosol] + lac-L [cytosol]

Subsystem: Transport